Transport, periplasmatic in Escherichia coli KTE187 (part 1 of 6)
Subsystem of AGORA2 Escherichia coli KTE187, a genome-scale metabolic model of Escherichia coli KTE187, version 2.01. It holds 1137 reactions.

reaction | equation | compartment | EC | gene rule | PMID
1,5-Diaminopentane diffusion extracellular to periplasm | 1,5-Diaminopentane [extracellular space] <-> 1,5-Diaminopentane [periplasm] | several | - | - | -
Lysine/Cadaverine antiporter, periplasmatic | 1,5-Diaminopentane [cytosol] + H+ [periplasm] + L-lysine [periplasm] <-> 1,5-Diaminopentane [periplasm] + H+ [cytosol] + L-lysine [cytosol] | several | - | - | -
L-lysine reversible transport via proton symport, periplasmatic | H+ [periplasm] + L-lysine [periplasm] <-> H+ [cytosol] + L-lysine [cytosol] | several | - | - | -
L-lysine transport out via proton antiport (cytoplasm to extracellular), periplasmatic | H+ [periplasm] + L-lysine [cytosol] -> H+ [cytosol] + L-lysine [periplasm] | several | - | - | -
L-lysine diffusion extracellular to periplasm | L-lysine [extracellular space] <-> L-lysine [periplasm] | several | - | - | -
1,5-Diaminopentane (cadaverine) export, periplasmatic | 1,5-Diaminopentane [cytosol] -> 1,5-Diaminopentane [periplasm] | several | - | - | -
1-hydroxy S-ibuprofen-glucuronide diffusion extracellular to periplasm | 1-hydroxy S-ibuprofen-glucuronide [extracellular space] <-> 1-hydroxy S-ibuprofen-glucuronide [periplasm] | several | - | - | -
Glucuronate transport in via proton symport (in),1-hydroxy S-ibuprofen-glucuronide, periplasmatic | 1-hydroxy S-ibuprofen-glucuronide [periplasm] + H+ [periplasm] -> 1-hydroxy S-ibuprofen-glucuronide [cytosol] + H+ [cytosol] | several | - | - | -
beta-glucuronidase reaction product export,1-hydroxy S-ibuprofen, periplasmatic | 1-hydroxy S-ibuprofen [cytosol] -> 1-hydroxy S-ibuprofen [periplasm] | several | - | - | -
1-hydroxy S-ibuprofen diffusion extracellular to periplasm | 1-hydroxy S-ibuprofen [extracellular space] <-> 1-hydroxy S-ibuprofen [periplasm] | several | - | - | -
1-OH-midazolam-glucuronide diffusion extracellular to periplasm | 1-OH-midazolam-glucuronide [extracellular space] <-> 1-OH-midazolam-glucuronide [periplasm] | several | - | - | -
Glucuronate transport in via proton symport 1-OH-midazolam-glucuronide, periplasmatic | 1-OH-midazolam-glucuronide [periplasm] + H+ [periplasm] -> 1-OH-midazolam-glucuronide [cytosol] + H+ [cytosol] | several | - | - | -
beta-glucuronidase reaction product export 1-OH-midazolam, periplasmatic | 1-OH-midazolam [cytosol] -> 1-OH-midazolam [periplasm] | several | - | - | -
1-OH-midazolam diffusion extracellular to periplasm | 1-OH-midazolam [extracellular space] <-> 1-OH-midazolam [periplasm] | several | - | - | -
2-Dehydro-3-deoxy-D-gluconate diffusion extracellular to periplasm | 2-Dehydro-3-deoxy-D-gluconate [extracellular space] <-> 2-Dehydro-3-deoxy-D-gluconate [periplasm] | several | - | - | -
2-dehydro-3-deoxy-D-gluconate transport via proton symport, reversible, periplasmatic | 2-Dehydro-3-deoxy-D-gluconate [periplasm] + H+ [periplasm] <-> 2-Dehydro-3-deoxy-D-gluconate [cytosol] + H+ [cytosol] | several | - | - | -
2-Demethylmenaquinone 8 diffusion extracellular to periplasm | 2-Demethylmenaquinone 8 [extracellular space] <-> 2-Demethylmenaquinone 8 [periplasm] | several | - | - | -
2-Demethylmenaquinone 8 uptake via ABC transporter, periplasmatic | 2-Demethylmenaquinone 8 [periplasm] + ATP [cytosol] + H2O [cytosol] -> 2-Demethylmenaquinone 8 [cytosol] + ADP [cytosol] + H+ [cytosol] + phosphate [cytosol] | several | - | - | -
2-hydroxy-atorvastatin-acyl-glucuronide diffusion extracellular to periplasm | 2-hydroxy-atorvastatin-acyl-glucuronide [extracellular space] <-> 2-hydroxy-atorvastatin-acyl-glucuronide [periplasm] | several | - | - | -
Glucuronate transport in via proton symport 2-hydroxy-atorvastatin-acyl-glucuronide, periplasmatic | 2-hydroxy-atorvastatin-acyl-glucuronide [periplasm] + H+ [periplasm] -> 2-hydroxy-atorvastatin-acyl-glucuronide [cytosol] + H+ [cytosol] | several | - | - | -
beta-glucuronidase reaction product export 2-hydroxy-atorvastatin-acid / ortho-hydroxy-atorvastatin acid, periplasmatic | 2-hydroxy-atorvastatin-acid / ortho-hydroxy-atorvastatin acid [cytosol] -> 2-hydroxy-atorvastatin-acid / ortho-hydroxy-atorvastatin acid [periplasm] | several | - | - | -
2-hydroxy-atorvastatin-acid / ortho-hydroxy-atorvastatin acid diffusion extracellular to periplasm | 2-hydroxy-atorvastatin-acid / ortho-hydroxy-atorvastatin acid [extracellular space] <-> 2-hydroxy-atorvastatin-acid / ortho-hydroxy-atorvastatin acid [periplasm] | several | - | - | -
2-hydroxy-atorvastatin-lactone-glucuronide diffusion extracellular to periplasm | 2-hydroxy-atorvastatin-lactone-glucuronide [extracellular space] <-> 2-hydroxy-atorvastatin-lactone-glucuronide [periplasm] | several | - | - | -
Glucuronate transport in via proton symport 2-hydroxy-atorvastatin-lactone-glucuronide, periplasmatic | 2-hydroxy-atorvastatin-lactone-glucuronide [periplasm] + H+ [periplasm] -> 2-hydroxy-atorvastatin-lactone-glucuronide [cytosol] + H+ [cytosol] | several | - | - | -
beta-glucuronidase reaction product export 2-hydroxy-atorvastatin-lactone / ortho-hydroxy-atorvastatin lactone, periplasmatic | 2-hydroxy-atorvastatin-lactone / ortho-hydroxy-atorvastatin lactone [cytosol] -> 2-hydroxy-atorvastatin-lactone / ortho-hydroxy-atorvastatin lactone [periplasm] | several | - | - | -
2-hydroxy-atorvastatin-lactone / ortho-hydroxy-atorvastatin lactone diffusion extracellular to periplasm | 2-hydroxy-atorvastatin-lactone / ortho-hydroxy-atorvastatin lactone [extracellular space] <-> 2-hydroxy-atorvastatin-lactone / ortho-hydroxy-atorvastatin lactone [periplasm] | several | - | - | -
2-hydroxy S-ibuprofen-glucuronide diffusion extracellular to periplasm | 2-hydroxy S-ibuprofen-glucuronide [extracellular space] <-> 2-hydroxy S-ibuprofen-glucuronide [periplasm] | several | - | - | -
Glucuronate transport in via proton symport (in),2-hydroxy S-ibuprofen-glucuronide, periplasmatic | 2-hydroxy S-ibuprofen-glucuronide [periplasm] + H+ [periplasm] -> 2-hydroxy S-ibuprofen-glucuronide [cytosol] + H+ [cytosol] | several | - | - | -
beta-glucuronidase reaction product export,2-hydroxy-S-ibuprofen, periplasmatic | 2-hydroxy-S-ibuprofen [cytosol] -> 2-hydroxy-S-ibuprofen [periplasm] | several | - | - | -
2-hydroxy-S-ibuprofen diffusion extracellular to periplasm | 2-hydroxy-S-ibuprofen [extracellular space] <-> 2-hydroxy-S-ibuprofen [periplasm] | several | - | - | -
2-Hydroxyphenylacetate diffusion extracellular to periplasm | 2-Hydroxyphenylacetate [extracellular space] <-> 2-Hydroxyphenylacetate [periplasm] | several | - | - | -
2-Hydroxyphenylacetate transport in via proton symport reversible, periplasmatic | 2-Hydroxyphenylacetate [periplasm] + H+ [periplasm] <-> 2-Hydroxyphenylacetate [cytosol] + H+ [cytosol] | several | - | - | -
2-Oxobutanoate diffusion extracellular to periplasm | 2-Oxobutanoate [extracellular space] <-> 2-Oxobutanoate [periplasm] | several | - | - | -
2-Oxobutanoate transport via proton symport, reversible, periplasmatic | 2-Oxobutanoate [periplasm] + H+ [periplasm] <-> 2-Oxobutanoate [cytosol] + H+ [cytosol] | several | - | - | -
2-Hydroxy Carbamazepine Glucuronide diffusion extracellular to periplasm | 2-Hydroxy Carbamazepine Glucuronide [extracellular space] <-> 2-Hydroxy Carbamazepine Glucuronide [periplasm] | several | - | - | -
Glucuronate transport in via proton symport 2-Hydroxy Carbamazepine Glucuronide, periplasmatic | 2-Hydroxy Carbamazepine Glucuronide [periplasm] + H+ [periplasm] -> 2-Hydroxy Carbamazepine Glucuronide [cytosol] + H+ [cytosol] | several | - | - | -
beta-glucuronidase reaction product export 2-Hydroxycarbamazepine, periplasmatic | 2-Hydroxycarbamazepine [cytosol] -> 2-Hydroxycarbamazepine [periplasm] | several | - | - | -
2-Hydroxycarbamazepine diffusion extracellular to periplasm | 2-Hydroxycarbamazepine [extracellular space] <-> 2-Hydroxycarbamazepine [periplasm] | several | - | - | -
2-Hydroxymetronidazole Glucuronide diffusion extracellular to periplasm | 2-Hydroxymetronidazole Glucuronide [extracellular space] <-> 2-Hydroxymetronidazole Glucuronide [periplasm] | several | - | - | -
Glucuronate transport in via proton symport 2-Hydroxymetronidazole Glucuronide, periplasmatic | 2-Hydroxymetronidazole Glucuronide [periplasm] + H+ [periplasm] -> 2-Hydroxymetronidazole Glucuronide [cytosol] + H+ [cytosol] | several | - | - | -
beta-glucuronidase reaction product export 2-Hydroxymetronidazole, periplasmatic | 2-Hydroxymetronidazole [cytosol] -> 2-Hydroxymetronidazole [periplasm] | several | - | - | -
2-Hydroxymetronidazole diffusion extracellular to periplasm | 2-Hydroxymetronidazole [extracellular space] <-> 2-Hydroxymetronidazole [periplasm] | several | - | - | -
3-hydroxy S-ibuprofen-glucuronide diffusion extracellular to periplasm | 3-hydroxy S-ibuprofen-glucuronide [extracellular space] <-> 3-hydroxy S-ibuprofen-glucuronide [periplasm] | several | - | - | -
Glucuronate transport in via proton symport (in),3-hydroxy S-ibuprofen-glucuronide, periplasmatic | 3-hydroxy S-ibuprofen-glucuronide [periplasm] + H+ [periplasm] -> 3-hydroxy S-ibuprofen-glucuronide [cytosol] + H+ [cytosol] | several | - | - | -
beta-glucuronidase reaction product export,3-hydroxy S-ibuprofen, periplasmatic | 3-hydroxy S-ibuprofen [cytosol] -> 3-hydroxy S-ibuprofen [periplasm] | several | - | - | -
3-hydroxy S-ibuprofen diffusion extracellular to periplasm | 3-hydroxy S-ibuprofen [extracellular space] <-> 3-hydroxy S-ibuprofen [periplasm] | several | - | - | -
beta-glucuronidase reaction product export 3-methoxy-acetaminophen, periplasmatic | 3-methoxy-acetaminophen [cytosol] -> 3-methoxy-acetaminophen [periplasm] | several | - | - | -
3-methoxy-acetaminophen diffusion extracellular to periplasm | 3-methoxy-acetaminophen [extracellular space] <-> 3-methoxy-acetaminophen [periplasm] | several | - | - | -
3-Hydroxy Carbamazepine Glucuronide diffusion extracellular to periplasm | 3-Hydroxy Carbamazepine Glucuronide [extracellular space] <-> 3-Hydroxy Carbamazepine Glucuronide [periplasm] | several | - | - | -
Glucuronate transport in via proton symport 3-Hydroxy Carbamazepine Glucuronide, periplasmatic | 3-Hydroxy Carbamazepine Glucuronide [periplasm] + H+ [periplasm] -> 3-Hydroxy Carbamazepine Glucuronide [cytosol] + H+ [cytosol] | several | - | - | -
beta-glucuronidase reaction product export 3-Hydroxycarbamazepine, periplasmatic | 3-Hydroxycarbamazepine [cytosol] -> 3-Hydroxycarbamazepine [periplasm] | several | - | - | -
3-Hydroxycarbamazepine diffusion extracellular to periplasm | 3-Hydroxycarbamazepine [extracellular space] <-> 3-Hydroxycarbamazepine [periplasm] | several | - | - | -
3-Hydroxydesloratadine Glucuronide diffusion extracellular to periplasm | 3-Hydroxydesloratadine Glucuronide [extracellular space] <-> 3-Hydroxydesloratadine Glucuronide [periplasm] | several | - | - | -
Glucuronate transport in via proton symport 3-Hydroxydesloratadine Glucuronide, periplasmatic | 3-Hydroxydesloratadine Glucuronide [periplasm] + H+ [periplasm] -> 3-Hydroxydesloratadine Glucuronide [cytosol] + H+ [cytosol] | several | - | - | -
beta-glucuronidase reaction product export 3-Hydroxydesloratadine, periplasmatic | 3-Hydroxydesloratadine [cytosol] -> 3-Hydroxydesloratadine [periplasm] | several | - | - | -
3-Hydroxydesloratadine diffusion extracellular to periplasm | 3-Hydroxydesloratadine [extracellular space] <-> 3-Hydroxydesloratadine [periplasm] | several | - | - | -
3-Hydroxy N-Desethylamiodarone Glucuronide (3-Hydroxy_MDEA_Glc) (M15) diffusion extracellular to periplasm | 3-Hydroxy N-Desethylamiodarone Glucuronide (3-Hydroxy_MDEA_Glc) (M15) [extracellular space] <-> 3-Hydroxy N-Desethylamiodarone Glucuronide (3-Hydroxy_MDEA_Glc) (M15) [periplasm] | several | - | - | -
Glucuronate transport in via proton symport 3-Hydroxy N-Desethylamiodarone Glucuronide (3-Hydroxy_MDEA_Glc) (M15), periplasmatic | 3-Hydroxy N-Desethylamiodarone Glucuronide (3-Hydroxy_MDEA_Glc) (M15) [periplasm] + H+ [periplasm] -> 3-Hydroxy N-Desethylamiodarone Glucuronide (3-Hydroxy_MDEA_Glc) (M15) [cytosol] + H+ [cytosol] | several | - | - | -
beta-glucuronidase reaction product export 3-Hydroxy N-Desethylamiodarone (3-Hydroxy_MDEA) (M8), periplasmatic | 3-Hydroxy N-Desethylamiodarone (3-Hydroxy_MDEA) (M8) [cytosol] -> 3-Hydroxy N-Desethylamiodarone (3-Hydroxy_MDEA) (M8) [periplasm] | several | - | - | -
3-Hydroxy N-Desethylamiodarone (3-Hydroxy_MDEA) (M8) diffusion extracellular to periplasm | 3-Hydroxy N-Desethylamiodarone (3-Hydroxy_MDEA) (M8) [extracellular space] <-> 3-Hydroxy N-Desethylamiodarone (3-Hydroxy_MDEA) (M8) [periplasm] | several | - | - | -
3-Hydroxymorphinan O-Glucuronide diffusion extracellular to periplasm | 3-Hydroxymorphinan O-Glucuronide [extracellular space] <-> 3-Hydroxymorphinan O-Glucuronide [periplasm] | several | - | - | -
Glucuronate transport in via proton symport 3-Hydroxymorphinan O-Glucuronide, periplasmatic | 3-Hydroxymorphinan O-Glucuronide [periplasm] + H+ [periplasm] -> 3-Hydroxymorphinan O-Glucuronide [cytosol] + H+ [cytosol] | several | - | - | -
beta-glucuronidase reaction product export 3-Hydroxymorphinan, periplasmatic | 3-Hydroxymorphinan [cytosol] -> 3-Hydroxymorphinan [periplasm] | several | - | - | -
3-Hydroxymorphinan diffusion extracellular to periplasm | 3-Hydroxymorphinan [extracellular space] <-> 3-Hydroxymorphinan [periplasm] | several | - | - | -
4-Aminobutanoate diffusion extracellular to periplasm | 4-Aminobutanoate [extracellular space] <-> 4-Aminobutanoate [periplasm] | several | - | - | -
4-aminobutyrate reversible transport in via proton symport, irreversible, periplasmatic | 4-Aminobutanoate [periplasm] + H+ [periplasm] -> 4-Aminobutanoate [cytosol] + H+ [cytosol] | several | - | - | -
4-aminobutyrate/glutamate antiport, periplasmatic | 4-Aminobutanoate [cytosol] + L-glutamate [periplasm] <-> 4-Aminobutanoate [periplasm] + L-glutamate [cytosol] | several | - | - | -
4-Aminobenzoate diffusion extracellular to periplasm | 4-Aminobenzoate [extracellular space] <-> 4-Aminobenzoate [periplasm] | several | - | - | -
4-aminobenzoic acid transport via proton symport, periplasmatic | 4-Aminobenzoate [periplasm] + H+ [periplasm] -> 4-Aminobenzoate [cytosol] + H+ [cytosol] | several | - | - | -
4-Dehydroxytempol 1-O-Glucuronide diffusion extracellular to periplasm | 4-Dehydroxytempol 1-O-Glucuronide [extracellular space] <-> 4-Dehydroxytempol 1-O-Glucuronide [periplasm] | several | - | - | -
Glucuronate transport in via proton symport 4-Dehydroxytempol 1-O-Glucuronide, periplasmatic | 4-Dehydroxytempol 1-O-Glucuronide [periplasm] + H+ [periplasm] -> 4-Dehydroxytempol 1-O-Glucuronide [cytosol] + H+ [cytosol] | several | - | - | -
beta-glucuronidase reaction product export 4-Dehydroxytempol, periplasmatic | 4-Dehydroxytempol [cytosol] -> 4-Dehydroxytempol [periplasm] | several | - | - | -
4-Dehydroxytempol diffusion extracellular to periplasm | 4-Dehydroxytempol [extracellular space] <-> 4-Dehydroxytempol [periplasm] | several | - | - | -
4-OH-midazolam-glucuronide diffusion extracellular to periplasm | 4-OH-midazolam-glucuronide [extracellular space] <-> 4-OH-midazolam-glucuronide [periplasm] | several | - | - | -
Glucuronate transport in via proton symport 4-OH-midazolam-glucuronide, periplasmatic | 4-OH-midazolam-glucuronide [periplasm] + H+ [periplasm] -> 4-OH-midazolam-glucuronide [cytosol] + H+ [cytosol] | several | - | - | -
beta-glucuronidase reaction product export 4-OH-midazolam, periplasmatic | 4-OH-midazolam [cytosol] -> 4-OH-midazolam [periplasm] | several | - | - | -
4-OH-midazolam diffusion extracellular to periplasm | 4-OH-midazolam [extracellular space] <-> 4-OH-midazolam [periplasm] | several | - | - | -
4-Hydroxydiclofenac Glucuronide diffusion extracellular to periplasm | 4-Hydroxydiclofenac Glucuronide [extracellular space] <-> 4-Hydroxydiclofenac Glucuronide [periplasm] | several | - | - | -
Glucuronate transport in via proton symport 4-Hydroxydiclofenac Glucuronide, periplasmatic | 4-Hydroxydiclofenac Glucuronide [periplasm] + H+ [periplasm] -> 4-Hydroxydiclofenac Glucuronide [cytosol] + H+ [cytosol] | several | - | - | -
beta-glucuronidase reaction product export 4-Hydroxydiclofenac, periplasmatic | 4-Hydroxydiclofenac [cytosol] -> 4-Hydroxydiclofenac [periplasm] | several | - | - | -
4-Hydroxydiclofenac diffusion extracellular to periplasm | 4-Hydroxydiclofenac [extracellular space] <-> 4-Hydroxydiclofenac [periplasm] | several | - | - | -
4-Hydroxybenzyl Ketoprofen Glucuronide diffusion extracellular to periplasm | 4-Hydroxybenzyl Ketoprofen Glucuronide [extracellular space] <-> 4-Hydroxybenzyl Ketoprofen Glucuronide [periplasm] | several | - | - | -
Glucuronate transport in via proton symport 4-Hydroxybenzyl Ketoprofen Glucuronide, periplasmatic | 4-Hydroxybenzyl Ketoprofen Glucuronide [periplasm] + H+ [periplasm] -> 4-Hydroxybenzyl Ketoprofen Glucuronide [cytosol] + H+ [cytosol] | several | - | - | -
beta-glucuronidase reaction product export 4-Hydroxybenzyl Ketoprofen, periplasmatic | 4-Hydroxybenzyl Ketoprofen [cytosol] -> 4-Hydroxybenzyl Ketoprofen [periplasm] | several | - | - | -
4-Hydroxybenzyl Ketoprofen diffusion extracellular to periplasm | 4-Hydroxybenzyl Ketoprofen [extracellular space] <-> 4-Hydroxybenzyl Ketoprofen [periplasm] | several | - | - | -
4-Hydroxy Levamisole Glucuronide diffusion extracellular to periplasm | 4-Hydroxy Levamisole Glucuronide [extracellular space] <-> 4-Hydroxy Levamisole Glucuronide [periplasm] | several | - | - | -
Glucuronate transport in via proton symport 4-Hydroxy Levamisole Glucuronide, periplasmatic | 4-Hydroxy Levamisole Glucuronide [periplasm] + H+ [periplasm] -> 4-Hydroxy Levamisole Glucuronide [cytosol] + H+ [cytosol] | several | - | - | -
beta-glucuronidase reaction product export 4-Hydroxy Levamisole (M1), periplasmatic | 4-Hydroxy Levamisole (M1) [cytosol] -> 4-Hydroxy Levamisole (M1) [periplasm] | several | - | - | -
4-Hydroxy Levamisole (M1) diffusion extracellular to periplasm | 4-Hydroxy Levamisole (M1) [extracellular space] <-> 4-Hydroxy Levamisole (M1) [periplasm] | several | - | - | -
4-Hydroxymethamphetamine Glucuronide diffusion extracellular to periplasm | 4-Hydroxymethamphetamine Glucuronide [extracellular space] <-> 4-Hydroxymethamphetamine Glucuronide [periplasm] | several | - | - | -
Glucuronate transport in via proton symport 4-Hydroxymethamphetamine Glucuronide, periplasmatic | 4-Hydroxymethamphetamine Glucuronide [periplasm] + H+ [periplasm] -> 4-Hydroxymethamphetamine Glucuronide [cytosol] + H+ [cytosol] | several | - | - | -
beta-glucuronidase reaction product export 4-Hydroxymethamphetamine, periplasmatic | 4-Hydroxymethamphetamine [cytosol] -> 4-Hydroxymethamphetamine [periplasm] | several | - | - | -
4-Hydroxymethamphetamine diffusion extracellular to periplasm | 4-Hydroxymethamphetamine [extracellular space] <-> 4-Hydroxymethamphetamine [periplasm] | several | - | - | -
4-Hydroxypropranolol Glucuronide diffusion extracellular to periplasm | 4-Hydroxypropranolol Glucuronide [extracellular space] <-> 4-Hydroxypropranolol Glucuronide [periplasm] | several | - | - | -
Glucuronate transport in via proton symport 4-Hydroxypropranolol Glucuronide, periplasmatic | 4-Hydroxypropranolol Glucuronide [periplasm] + H+ [periplasm] -> 4-Hydroxypropranolol Glucuronide [cytosol] + H+ [cytosol] | several | - | - | -
beta-glucuronidase reaction product export 4-Hydroxypropanolol, periplasmatic | 4-Hydroxypropanolol [cytosol] -> 4-Hydroxypropanolol [periplasm] | several | - | - | -
4-Hydroxypropanolol diffusion extracellular to periplasm | 4-Hydroxypropanolol [extracellular space] <-> 4-Hydroxypropanolol [periplasm] | several | - | - | -
4-Hydroxy Triazolam Glucuronide diffusion extracellular to periplasm | 4-Hydroxy Triazolam Glucuronide [extracellular space] <-> 4-Hydroxy Triazolam Glucuronide [periplasm] | several | - | - | -
Glucuronate transport in via proton symport 4-Hydroxy Triazolam Glucuronide, periplasmatic | 4-Hydroxy Triazolam Glucuronide [periplasm] + H+ [periplasm] -> 4-Hydroxy Triazolam Glucuronide [cytosol] + H+ [cytosol] | several | - | - | -
beta-glucuronidase reaction product export 4-Hydroxytriazolam, periplasmatic | 4-Hydroxytriazolam [cytosol] -> 4-Hydroxytriazolam [periplasm] | several | - | - | -
4-Hydroxytriazolam diffusion extracellular to periplasm | 4-Hydroxytriazolam [extracellular space] <-> 4-Hydroxytriazolam [periplasm] | several | - | - | -
4-Hydroxyvoriconazole Glucuronide diffusion extracellular to periplasm | 4-Hydroxyvoriconazole Glucuronide [extracellular space] <-> 4-Hydroxyvoriconazole Glucuronide [periplasm] | several | - | - | -
Glucuronate transport in via proton symport 4-Hydroxyvoriconazole Glucuronide, periplasmatic | 4-Hydroxyvoriconazole Glucuronide [periplasm] + H+ [periplasm] -> 4-Hydroxyvoriconazole Glucuronide [cytosol] + H+ [cytosol] | several | - | - | -
beta-glucuronidase reaction product export 4-Hydroxyvoriconazole, periplasmatic | 4-Hydroxyvoriconazole [cytosol] -> 4-Hydroxyvoriconazole [periplasm] | several | - | - | -
4-Hydroxyvoriconazole diffusion extracellular to periplasm | 4-Hydroxyvoriconazole [extracellular space] <-> 4-Hydroxyvoriconazole [periplasm] | several | - | - | -
5-aminosalicylic acid (Mesalamine) diffusion extracellular to periplasm | 5-Aminosalicylic Acid (Mesalamine) [extracellular space] <-> 5-Aminosalicylic Acid (Mesalamine) [periplasm] | several | - | - | -
5-aminosalicylic acid permease, periplasmatic | 5-Aminosalicylic Acid (Mesalamine) [periplasm] <-> 5-Aminosalicylic Acid (Mesalamine) [cytosol] | several | - | - | -
5-Fluorouracil diffusion extracellular to periplasm | 5-Fluorouracil [extracellular space] <-> 5-Fluorouracil [periplasm] | several | - | - | -
5-Fluorouracil transport via Faciliated Diffusion, periplasmatic | 5-Fluorouracil [periplasm] <-> 5-Fluorouracil [cytosol] | several | - | - | -
5-Methyltetrahydrofolate diffusion extracellular to periplasm | 5-Methyltetrahydrofolate [extracellular space] <-> 5-Methyltetrahydrofolate [periplasm] | several | - | - | -
5-hydroxy-fluvastatin-glucuronide diffusion extracellular to periplasm | 5-hydroxy-fluvastatin-glucuronide [extracellular space] <-> 5-hydroxy-fluvastatin-glucuronide [periplasm] | several | - | - | -
Glucuronate transport in via proton symport 5-hydroxy-fluvastatin-glucuronide, periplasmatic | 5-hydroxy-fluvastatin-glucuronide [periplasm] + H+ [periplasm] -> 5-hydroxy-fluvastatin-glucuronide [cytosol] + H+ [cytosol] | several | - | - | -
beta-glucuronidase reaction product export 5-hydroxy-fluvastatin, periplasmatic | 5-hydroxy-fluvastatin [cytosol] -> 5-hydroxy-fluvastatin [periplasm] | several | - | - | -
5-hydroxy-fluvastatin diffusion extracellular to periplasm | 5-hydroxy-fluvastatin [extracellular space] <-> 5-hydroxy-fluvastatin [periplasm] | several | - | - | -
5-Hydroxy-Sulfapyridine-O-Glucuronide diffusion extracellular to periplasm | 5-Hydroxy-Sulfapyridine-O-Glucuronide [extracellular space] <-> 5-Hydroxy-Sulfapyridine-O-Glucuronide [periplasm] | several | - | - | -
Glucuronate transport in via proton symport 5-Hydroxy-Sulfapyridine-O-Glucuronide, periplasmatic | 5-Hydroxy-Sulfapyridine-O-Glucuronide [periplasm] + H+ [periplasm] -> 5-Hydroxy-Sulfapyridine-O-Glucuronide [cytosol] + H+ [cytosol] | several | - | - | -
beta-glucuronidase reaction product export 5-Hydroxy-Sulfapyridine, periplasmatic | 5-Hydroxy-Sulfapyridine [cytosol] -> 5-Hydroxy-Sulfapyridine [periplasm] | several | - | - | -
5-Hydroxy-Sulfapyridine diffusion extracellular to periplasm | 5-Hydroxy-Sulfapyridine [extracellular space] <-> 5-Hydroxy-Sulfapyridine [periplasm] | several | - | - | -
6-beta-OH-gliclazide-glucuronide diffusion extracellular to periplasm | 6-beta-OH-gliclazide-glucuronide [extracellular space] <-> 6-beta-OH-gliclazide-glucuronide [periplasm] | several | - | - | -
Glucuronate transport in via proton symport 6-beta-OH-gliclazide-glucuronide, periplasmatic | 6-beta-OH-gliclazide-glucuronide [periplasm] + H+ [periplasm] -> 6-beta-OH-gliclazide-glucuronide [cytosol] + H+ [cytosol] | several | - | - | -
beta-glucuronidase reaction product export 6-beta-OH-gliclazide, periplasmatic | 6-beta-OH-gliclazide [cytosol] -> 6-beta-OH-gliclazide [periplasm] | several | - | - | -
6-beta-OH-gliclazide diffusion extracellular to periplasm | 6-beta-OH-gliclazide [extracellular space] <-> 6-beta-OH-gliclazide [periplasm] | several | - | - | -
6-hydroxy-fluvastatin-glucuronide diffusion extracellular to periplasm | 6-hydroxy-fluvastatin-glucuronide [extracellular space] <-> 6-hydroxy-fluvastatin-glucuronide [periplasm] | several | - | - | -
Glucuronate transport in via proton symport 6-hydroxy-fluvastatin-glucuronide, periplasmatic | 6-hydroxy-fluvastatin-glucuronide [periplasm] + H+ [periplasm] -> 6-hydroxy-fluvastatin-glucuronide [cytosol] + H+ [cytosol] | several | - | - | -
beta-glucuronidase reaction product export 6-hydroxy-fluvastatin, periplasmatic | 6-hydroxy-fluvastatin [cytosol] -> 6-hydroxy-fluvastatin [periplasm] | several | - | - | -
6-hydroxy-fluvastatin diffusion extracellular to periplasm | 6-hydroxy-fluvastatin [extracellular space] <-> 6-hydroxy-fluvastatin [periplasm] | several | - | - | -
7-beta-OH-gliclazide-glucuronide diffusion extracellular to periplasm | 7-beta-OH-gliclazide-glucuronide [extracellular space] <-> 7-beta-OH-gliclazide-glucuronide [periplasm] | several | - | - | -
Glucuronate transport in via proton symport (in),7-beta-OH-gliclazide-glucuronide, periplasmatic | 7-beta-OH-gliclazide-glucuronide [periplasm] + H+ [periplasm] -> 7-beta-OH-gliclazide-glucuronide [cytosol] + H+ [cytosol] | several | - | - | -
beta-glucuronidase reaction product export,7-beta-OH-gliclazide, periplasmatic | 7-beta-OH-gliclazide [cytosol] -> 7-beta-OH-gliclazide [periplasm] | several | - | - | -
7-beta-OH-gliclazide diffusion extracellular to periplasm | 7-beta-OH-gliclazide [extracellular space] <-> 7-beta-OH-gliclazide [periplasm] | several | - | - | -
7-Dehydrochenodeoxycholate diffusion extracellular to periplasm | 7-Dehydrochenodeoxycholate [extracellular space] <-> 7-Dehydrochenodeoxycholate [periplasm] | several | - | - | -
3alpha,12alpha-Dihydroxy-7-oxo-5beta-cholanate diffusion extracellular to periplasm | 3alpha,12alpha-Dihydroxy-7-oxo-5beta-cholanate [extracellular space] <-> 3alpha,12alpha-Dihydroxy-7-oxo-5beta-cholanate [periplasm] | several | - | - | -
Bile acid transport, 7-Dehydrocholate, periplasmatic | 3alpha,12alpha-Dihydroxy-7-oxo-5beta-cholanate [periplasm] + H+ [periplasm] <-> 3alpha,12alpha-Dihydroxy-7-oxo-5beta-cholanate [cytosol] + H+ [cytosol] | several | - | - | -
7-hydroxy-Efavirenz Glucuronide diffusion extracellular to periplasm | 7-hydroxy-Efavirenz Glucuronide [extracellular space] <-> 7-hydroxy-Efavirenz Glucuronide [periplasm] | several | - | - | -
Glucuronate transport in via proton symport 7-hydroxy-Efavirenz Glucuronide, periplasmatic | 7-hydroxy-Efavirenz Glucuronide [periplasm] + H+ [periplasm] -> 7-hydroxy-Efavirenz Glucuronide [cytosol] + H+ [cytosol] | several | - | - | -
beta-glucuronidase reaction product export 7-hydroxy-Efavirenz, periplasmatic | 7-hydroxy-Efavirenz [cytosol] -> 7-hydroxy-Efavirenz [periplasm] | several | - | - | -
7-hydroxy-Efavirenz diffusion extracellular to periplasm | 7-hydroxy-Efavirenz [extracellular space] <-> 7-hydroxy-Efavirenz [periplasm] | several | - | - | -
8,14-Dihydroxyefavirenz Glucuronide diffusion extracellular to periplasm | 8,14-Dihydroxyefavirenz Glucuronide [extracellular space] <-> 8,14-Dihydroxyefavirenz Glucuronide [periplasm] | several | - | - | -
Glucuronate transport in via proton symport 8 14-Dihydroxyefavirenz Glucuronide, periplasmatic | 8,14-Dihydroxyefavirenz Glucuronide [periplasm] + H+ [periplasm] -> 8,14-Dihydroxyefavirenz Glucuronide [cytosol] + H+ [cytosol] | several | - | - | -
beta-glucuronidase reaction product export 8 14-Dihydroxyefavirenz, periplasmatic | 8,14-Dihydroxyefavirenz [cytosol] -> 8,14-Dihydroxyefavirenz [periplasm] | several | - | - | -
8,14-Dihydroxyefavirenz diffusion extracellular to periplasm | 8,14-Dihydroxyefavirenz [extracellular space] <-> 8,14-Dihydroxyefavirenz [periplasm] | several | - | - | -
8-hydroxy-Efavirenz Glucuronide diffusion extracellular to periplasm | 8-hydroxy-Efavirenz Glucuronide [extracellular space] <-> 8-hydroxy-Efavirenz Glucuronide [periplasm] | several | - | - | -
Glucuronate transport in via proton symport 8-hydroxy-Efavirenz Glucuronide, periplasmatic | 8-hydroxy-Efavirenz Glucuronide [periplasm] + H+ [periplasm] -> 8-hydroxy-Efavirenz Glucuronide [cytosol] + H+ [cytosol] | several | - | - | -
beta-glucuronidase reaction product export 8-hydroxy-Efavirenz, periplasmatic | 8-hydroxy-Efavirenz [cytosol] -> 8-hydroxy-Efavirenz [periplasm] | several | - | - | -
8-hydroxy-Efavirenz diffusion extracellular to periplasm | 8-hydroxy-Efavirenz [extracellular space] <-> 8-hydroxy-Efavirenz [periplasm] | several | - | - | -
N-Acetyl-5-Aminosalicylic Acid permease, periplasmatic | N-Acetyl-5-Aminosalicylic Acid [cytosol] <-> N-Acetyl-5-Aminosalicylic Acid [periplasm] | several | - | - | -
N-Acetyl-5-Aminosalicylic Acid diffusion extracellular to periplasm | N-Acetyl-5-Aminosalicylic Acid [extracellular space] <-> N-Acetyl-5-Aminosalicylic Acid [periplasm] | several | - | - | -
acetoacetate diffusion extracellular to periplasm | Acetoacetate [extracellular space] <-> Acetoacetate [periplasm] | several | - | - | -
Acetoacetate Transport via Proton Symport, periplasmatic | Acetoacetate [periplasm] + H+ [periplasm] <-> Acetoacetate [cytosol] + H+ [cytosol] | several | - | - | -
acetaldehyde diffusion extracellular to periplasm | Acetaldehyde [extracellular space] <-> Acetaldehyde [periplasm] | several | - | - | -
Acetaldehyde Reversible Transport, periplasmatic | Acetaldehyde [periplasm] <-> Acetaldehyde [cytosol] | several | - | - | -
N-acetyl-D-glucosamine diffusion extracellular to periplasm | N-acetyl-D-glucosamine [extracellular space] <-> N-acetyl-D-glucosamine [periplasm] | several | - | - | -
N-Acetyl-D-glucosamine transport via PEP:Pyr PTS, periplasmatic | N-acetyl-D-glucosamine [periplasm] + Phosphoenolpyruvate [cytosol] -> N-acetyl-D-glucosamine 6-phosphate(2-) [cytosol] + Pyruvate [cytosol] | several | - | - | -
N-Acetylisoniazid permease, periplasmatic | N-Acetylisoniazid [cytosol] <-> N-Acetylisoniazid [periplasm] | several | - | - | -
N-Acetylisoniazid diffusion extracellular to periplasm | N-Acetylisoniazid [extracellular space] <-> N-Acetylisoniazid [periplasm] | several | - | - | -
Acetaminophen glucuronide diffusion extracellular to periplasm | Acetaminophen glucuronide [extracellular space] <-> Acetaminophen glucuronide [periplasm] | several | - | - | -
Glucuronate transport in via proton symport Acetaminophen glucuronide, periplasmatic | Acetaminophen glucuronide [periplasm] + H+ [periplasm] -> Acetaminophen glucuronide [cytosol] + H+ [cytosol] | several | - | - | -
Acetaminophen Glucuronide diffusion extracellular to periplasm | Acetaminophen Glucuronide [extracellular space] <-> Acetaminophen Glucuronide [periplasm] | several | - | - | -
Glucuronate transport in via proton symport Acetaminophen Glucuronide, periplasmatic | Acetaminophen Glucuronide [periplasm] + H+ [periplasm] -> Acetaminophen Glucuronide [cytosol] + H+ [cytosol] | several | - | - | -
beta-glucuronidase reaction product export Acetaminophen, periplasmatic | acetaminophen/ paracetamol [cytosol] -> acetaminophen/ paracetamol [periplasm] | several | - | - | -
acetaminophen/ paracetamol diffusion extracellular to periplasm | acetaminophen/ paracetamol [extracellular space] <-> acetaminophen/ paracetamol [periplasm] | several | - | - | -
Acetyl 4-Aminobenzoylglycine Glucuronide diffusion extracellular to periplasm | Acetyl 4-Aminobenzoylglycine Glucuronide [extracellular space] <-> Acetyl 4-Aminobenzoylglycine Glucuronide [periplasm] | several | - | - | -
Glucuronate transport in via proton symport Acetyl 4-Aminobenzoylglycine Glucuronide, periplasmatic | Acetyl 4-Aminobenzoylglycine Glucuronide [periplasm] + H+ [periplasm] -> Acetyl 4-Aminobenzoylglycine Glucuronide [cytosol] + H+ [cytosol] | several | - | - | -
beta-glucuronidase reaction product export Acetyl 4-Aminobenzoylglycine, periplasmatic | Acetyl 4-Aminobenzoylglycine [cytosol] -> Acetyl 4-Aminobenzoylglycine [periplasm] | several | - | - | -
Acetyl 4-Aminobenzoylglycine diffusion extracellular to periplasm | Acetyl 4-Aminobenzoylglycine [extracellular space] <-> Acetyl 4-Aminobenzoylglycine [periplasm] | several | - | - | -
acetate diffusion extracellular to periplasm | Acetate [extracellular space] <-> Acetate [periplasm] | several | - | - | -
acetate transporter, periplasmatic | Acetate [periplasm] <-> Acetate [cytosol] | several | - | - | -
Adenosine diffusion extracellular to periplasm | Adenosine [extracellular space] <-> Adenosine [periplasm] | several | - | - | -
Adenosine Transport Cnt3, periplasmatic | Adenosine [periplasm] + H+ [periplasm] <-> Adenosine [cytosol] + H+ [cytosol] | several | - | - | -
Adenosylcobalamin diffusion extracellular to periplasm | Adenosylcobalamin [extracellular space] <-> Adenosylcobalamin [periplasm] | several | - | - | -
Adenosylcobalamin transport via ABC system, periplasmatic | Adenosylcobalamin [periplasm] + ATP [cytosol] + H2O [cytosol] -> Adenosylcobalamin [cytosol] + ADP [cytosol] + H+ [cytosol] + phosphate [cytosol] | several | - | - | -
Release of B12 by SIMPle Diffusion, periplasmatic | Adenosylcobalamin [cytosol] -> Adenosylcobalamin [periplasm] | several | - | - | -
2-Oxoglutarate diffusion extracellular to periplasm | 2-Oxoglutarate [extracellular space] <-> 2-Oxoglutarate [periplasm] | several | - | - | -
2-oxoglutarate reversible transport via symport, periplasmatic | 2-Oxoglutarate [periplasm] + H+ [periplasm] <-> 2-Oxoglutarate [cytosol] + H+ [cytosol] | several | - | - | -
L-alanyl-L-aspartate diffusion extracellular to periplasm | L-alanyl-L-aspartate [extracellular space] <-> L-alanyl-L-aspartate [periplasm] | several | - | - | -
L-alanyl-L-aspartate transport via ABC system, periplasmatic | L-alanyl-L-aspartate [periplasm] + ATP [cytosol] + H2O [cytosol] -> ADP [cytosol] + L-alanyl-L-aspartate [cytosol] + H+ [cytosol] + phosphate [cytosol] | several | - | - | -